One subsystem of AGORA2 Escherichia coli EC1870, a genome-scale metabolic model of Escherichia coli EC1870, version 2.01: 4 reactions and 10 genes.

1. Retinol Dehydrogenase (All-Trans), EC 1.1.1.1, 1.1.1.105
   NAD+ + All-trans-Retinol ⇌ H+ + NADH + All-trans-Retinal  (cytosol)
   Genes: BE41_RS09990 or BE41_RS01600 or BE41_RS08420 or BE41_RS23210 or WP_000737331.1 or BE41_RS27280

2. Retinol Isomerase (11-Cis), EC 5.2.1.7
   All-trans-Retinol ⇌ 11-cis-retinol  (cytosol)
   Genes: WP_001216325.1

3. Long-Chain-Alcohol O-Fatty-Acyltransferase, EC 2.3.1.75, 2.3.1.76, 2.3.1.135
   Palmitoyl-CoA (n-C16:0CoA) + 11-cis-retinol ⇌ 11-Cis-Retinyl-Palmitate + CoA  (cytosol)
   Genes: WP_000086716.1 or WP_000582946.1 or BE41_RS15990

4. Acyl-CoA:retinol O-acyltransferase
   Acyl coenzyme A + All-trans-Retinol ⇌ Retinyl Ester + CoA + H+  (cytosol)
   Genes: WP_000582946.1 or WP_000086716.1 or BE41_RS15990

Subsystem: Vitamin A metabolism